Cardiolipin Biosynthesis CL(10:0/19:0/i-21:0/22:0) (SMP0178952)

Organism: Homo sapiens
Category: Metabolic

Summary:
Cardiolipin (CL) is an important component of the inner mitochondrial membrane where it constitutes about 20% of the total lipid composition. It is essential for the optimal function of numerous enzymes that are involved in mitochondrial energy metabolism (Wikipedia). Cardiolipin biosynthesis occurs mainly in the mitochondria, but there also exists an alternative synthesis route for CDP-diacylglycerol that takes place in the endoplasmic reticulum. This second route may supplement this pathway. All membrane-localized enzymes are coloured dark green in the image. First, dihydroxyacetone phosphate (or glycerone phosphate) from glycolysis is used by the cytosolic enzyme glycerol-3-phosphate dehydrogenase [NAD(+)] to synthesize sn-glycerol 3-phosphate. Second, the mitochondrial outer membrane enzyme glycerol-3-phosphate acyltransferase esterifies an acyl-group to the sn-1 position of sn-glycerol 3-phosphate to form 1-acyl-sn-glycerol 3-phosphate (lysophosphatidic acid or LPA). Third, the enzyme 1-acyl-sn-glycerol-3-phosphate acyltransferase converts LPA into phosphatidic acid (PA or 1,2-diacyl-sn-glycerol 3-phosphate) by esterifying an acyl-group to the sn-2 position of the glycerol backbone. PA is then transferred to the inner mitochondrial membrane to continue cardiolipin synthesis. Fourth, magnesium-dependent phosphatidate cytidylyltransferase catalyzes the conversion of PA into CDP-diacylglycerol. Fifth, CDP-diacylglycerol--glycerol-3-phosphate 3-phosphatidyltransferase synthesizes phosphatidylglycerophosphate (PGP). Sixth, phosphatidylglycerophosphatase and protein-tyrosine phosphatase dephosphorylates PGP to form phosphatidylglycerol (PG). Last, cardiolipin synthase catalyzes the synthesis of cardiolipin by transferring a phosphatidyl group from a second CDP-diacylglycerol to PG. It requires a divalent metal cation cofactor.

References:
PMID 16678169, PMID 21173190, PMID 22409430, PMID 18238778, PMID 16460752, PMID 24549054, PMID 7772607, PMID 14702039, PMID 17974005